Ligilactobacillus_salivarius_MAG_02__testmultiplegenomes.RAST.fbamodel (TheMEMOLab/SalmonMicrobialGenomeAtlas_SMGA): Glycerolipid metabolism
Organism: Ligilactobacillus salivarius
3 reactions and 4 genes.
The model file names no subsystems; reactions are grouped by the subsystem or pathway that their identifiers have in BiGG, VMH, KEGG or MetaCyc, so a group may be only a fragment of its pathway.

- NAD + Glycerol <-> NADH + H+ + Glycerone in the cytosol_0. glycerol NAD plus 2 oxidoreductase (EC 1.1.1.6), encoded by Ligilactobacillus_salivarius_MAG_02__testmultiplegenomes.RAST.CDS.1642.
- ATP + Glycerol -> ADP + H+ + Glycerol-3-phosphate in the cytosol_0. ATP:glycerol 3-phosphotransferase (EC 2.7.1.30), encoded by Ligilactobacillus_salivarius_MAG_02__testmultiplegenomes.RAST.CDS.1086.
- NAD + Glycerol <-> NADH + H+ + D-Glyceraldehyde in the cytosol_0. Glycerol:NAD+ oxidoreductase (EC 1.1.1.-, 1.1.1.1, 1.1.1.21), encoded by Ligilactobacillus_salivarius_MAG_02__testmultiplegenomes.RAST.CDS.1485 or Ligilactobacillus_salivarius_MAG_02__testmultiplegenomes.RAST.CDS.486.